One subsystem of KBase model GCF_000349845.1, a genome-scale metabolic model of Pseudomonas sp. ATCC 13867: 9 reactions and 6 genes.
The model file names no subsystems; reactions are grouped by the subsystem or pathway that their identifiers have in BiGG, VMH, KEGG or MetaCyc, so a group may be only a fragment of its pathway.

reaction | equation | compartment | EC | gene rule | PMID
D-ribulose 5-phosphate formate-lyase (L-3,4-dihydroxybutan-2-one 4-phosphate-forming) | D-Ribulose5-phosphate → Formate + H+ + 3-4-dihydroxy-2-butanone4-phosphate | cytosol | 4.1.99.12 | H681_RS03250 and H681_RS03215 | -
5-amino-6-(D-ribitylamino)uracil butanedionetransferase | 4--1-D-Ribitylamino-5-aminouracil + 3-4-dihydroxy-2-butanone4-phosphate ⇌ 2 H2O + Phosphate + H+ + 6-7-Dimethyl-8--1-D-ribityllumazine | cytosol | 2.5.1.78 | H681_RS03220 | -
6,7-Dimethyl-8-(1-D-ribityl)lumazine:6,7-dimethyl-8-(1-D-ribityl)lumazine 2,3-butanediyltransferase | H+ + 2 6-7-Dimethyl-8--1-D-ribityllumazine → Riboflavin + 4--1-D-Ribitylamino-5-aminouracil | cytosol | 2.5.1.9 | H681_RS03210 | -
ATP:riboflavin 5'-phosphotransferase | ATP + Riboflavin ⇌ ADP + FMN + H+ | cytosol | 2.7.1.26 | H681_RS04690 | -
ATP:FMN adenylyltransferase | ATP + FMN → PPi + FAD | cytosol | 2.7.7.2 | H681_RS04690 | -
GTP 7,8-8,9-dihydrolase (diphosphate-forming) | 3 H2O + GTP → PPi + Formate + 3 H+ + 2,5-Diamino-6-(5'-phosphoribosylamino)-4-pyrimidineone | cytosol | 3.5.4.25 | H681_RS03250 and H681_RS03215 | -
2,5-Diamino-6-hydroxy-4-(5-phosphoribosylamino)-pyrimidine 2-aminohydrolase | H2O + H+ + 2,5-Diamino-6-(5'-phosphoribosylamino)-4-pyrimidineone → NH3 + 5-Amino-6--5-phosphoribosylaminouracil | cytosol | 3.5.4.26 | H681_RS03205 | -
5-amino-6-(5-phosphoribitylamino)uracil:NADP+ 1'-oxidoreductase | NADP + 5-Amino-6--5-phosphoribitylaminouracil ⇌ NADPH + H+ + 5-Amino-6--5-phosphoribosylaminouracil | cytosol | 1.1.1.193 | H681_RS03205 | -
pyrimidine phosphatase | H2O + 5-Amino-6--5-phosphoribitylaminouracil → Phosphate + 4--1-D-Ribitylamino-5-aminouracil | cytosol | 3.1.3.-, 3.1.3.104 | - | -

Genes: H681_RS03250, H681_RS03215, H681_RS04690, H681_RS03220, H681_RS03210, H681_RS03205

Subsystem: Riboflavin metabolism